GCA_000828055.2 (dienerlab/2026_strain_course): L-ascorbate degradation I (bacterial, anaerobic)
Organism: an organism or community that the file does not name
4 reactions and 5 genes.

reaction | equation | compartment | EC | gene rule | PMID
L-ribulose-5-phosphate 3-epimerase | L-ribulose-5-phosphate ⇌ L-Xylulose 5-phosphate | cytosol | 5.1.3.22 | CP010523_2_4654 | -
L-ribulose-5-phosphate 4-epimerase | L-ribulose-5-phosphate ⇌ D-Xylulose5-phosphate | cytosol | 5.1.3.4 | CP010523_2_4314 or CP010523_2_4653 | -
L-ascorbate 6-phosphate lactonase | H2O + L-Ascorbate 6-phosphate → 3-keto-L-gulonate-6-phosphate | cytosol | 3.1.1.- | CP010523_2_4659 | -
3-dehydro-L-gulonate-6-phosphate carboxy-lyase | H+ + 3-keto-L-gulonate-6-phosphate → CO2 + L-Xylulose 5-phosphate | cytosol | 4.1.1.85 | CP010523_2_4655 | -